Phenylalanine, tyrosine and tryptophan biosynthesis - Clostridium acetobutylicum ATCC 824
KEGG pathway cac00400
Organism: Clostridium acetobutylicum ATCC 824 (Prokaryotes > Bacteria > Clostridia > Clostridium)
The steps and any description are KEGG's general ones. This genome's genes are matched to them by orthology.
Class: Metabolism > Amino acid metabolism

Tryptophan biosynthesis, chorismate => tryptophan (module M00023, complete in this genome)
Step 1: Chorismate => Anthranilate. Chorismate + Ammonia <=> Anthranilate + Pyruvate + H2O (R00985, EC 4.1.3.27). Catalysed by anthranilate synthase component I: parB (CA_C3163); anthranilate synthase component II: pabA (CA_C3162). Alternatively: Chorismate + L-Glutamine <=> Anthranilate + Pyruvate + L-Glutamate (R00986, EC 4.1.3.27). Catalysed by anthranilate synthase component I: parB; anthranilate synthase component II: pabA.
Step 2: Anthranilate <=> N-(5-Phospho-D-ribosyl)anthranilate. N-(5-Phospho-D-ribosyl)anthranilate + Diphosphate <=> Anthranilate + 5-Phospho-alpha-D-ribose 1-diphosphate (R01073, EC 2.4.2.18). Catalysed by anthranilate phosphoribosyltransferase: trpD (CA_C3161).
Step 3: N-(5-Phospho-D-ribosyl)anthranilate <=> 1-(2-Carboxyphenylamino)-1-deoxy-D-ribulose 5-phosphate (R03509, EC 5.3.1.24). Catalysed by phosphoribosylanthranilate isomerase: trpF (CA_C3159).
Step 4: 1-(2-Carboxyphenylamino)-1-deoxy-D-ribulose 5-phosphate <=> Indoleglycerol phosphate. 1-(2-Carboxyphenylamino)-1-deoxy-D-ribulose 5-phosphate <=> Indoleglycerol phosphate + CO2 + H2O (R03508, EC 4.1.1.48). Catalysed by indole-3-glycerol phosphate synthase: trpC (CA_C3160).
Step 5: Indoleglycerol phosphate <=> L-Tryptophan. L-Serine + Indoleglycerol phosphate <=> L-Tryptophan + D-Glyceraldehyde 3-phosphate + H2O (R02722, EC 4.2.1.20). Catalysed by tryptophan synthase alpha chain: trpA (CA_C3157); tryptophan synthase beta chain: trpB (CA_C3158).

Shikimate pathway, phosphoenolpyruvate + erythrose-4P => chorismate (module M00022, partly present)
Step 1: Phosphoenolpyruvate + D-Erythrose 4-phosphate => 2-Dehydro-3-deoxy-D-arabino-heptonate 7-phosphate. Phosphoenolpyruvate + D-Erythrose 4-phosphate + H2O <=> 2-Dehydro-3-deoxy-D-arabino-heptonate 7-phosphate + Orthophosphate (R01826, EC 2.5.1.54). Catalysed by 3-deoxy-7-phosphoheptulonate synthase: CA_C0892.
Step 2: 2-Dehydro-3-deoxy-D-arabino-heptonate 7-phosphate => 3-Dehydroquinate. 2-Dehydro-3-deoxy-D-arabino-heptonate 7-phosphate <=> 3-Dehydroquinate + Orthophosphate (R03083, EC 4.2.3.4). Catalysed by 3-dehydroquinate synthase: aroB (CA_C0894).
Step 3: 3-Dehydroquinate <=> 3-Dehydroshikimate. 3-Dehydroquinate <=> 3-Dehydroshikimate + H2O (R03084, EC 4.2.1.10). Catalysed by 3-dehydroquinate dehydratase II: CA_C0899.
Step 4: 3-Dehydroshikimate <=> Shikimate. Reaction R02413. No gene is listed for this step.
Step 5: Shikimate => Shikimate 3-phosphate. ATP + Shikimate <=> ADP + Shikimate 3-phosphate (R02412, EC 2.7.1.71). Catalysed by shikimate kinase: aroK (CA_C0898).
Step 6: Shikimate 3-phosphate <=> 5-O-(1-Carboxyvinyl)-3-phosphoshikimate. Phosphoenolpyruvate + Shikimate 3-phosphate <=> Orthophosphate + 5-O-(1-Carboxyvinyl)-3-phosphoshikimate (R03460, EC 2.5.1.19). Catalysed by 3-phosphoshikimate 1-carboxyvinyltransferase: aroA (CA_C0895).
Step 7: 5-O-(1-Carboxyvinyl)-3-phosphoshikimate => Chorismate. 5-O-(1-Carboxyvinyl)-3-phosphoshikimate <=> Chorismate + Orthophosphate (R01714, EC 4.2.3.5). Catalysed by chorismate synthase: aroC (CA_C0896).

Phenylalanine biosynthesis, chorismate => phenylpyruvate => phenylalanine (module M00024, partly present)
Step 1: Chorismate <=> Prephenate (R01715, EC 5.4.99.5). Catalysed by chorismate mutase: pheB (CA_C1234).
Step 2: Prephenate => Phenylpyruvate. Prephenate <=> Phenylpyruvate + H2O + CO2 (R01373, EC 4.2.1.51). Catalysed by prephenate dehydratase: pheA (CA_C0217).
Step 3: Phenylpyruvate <=> L-Phenylalanine. L-Phenylalanine + 2-Oxoglutarate <=> Phenylpyruvate + L-Glutamate (R00694, EC 2.6.1.1, 2.6.1.9). Catalysed by aspartate aminotransferase: CA_C1001, aspB (CA_C1819); histidinol-phosphate aminotransferase: hisC (CA_C3031); aspartate aminotransferase: CA_C2832.

Tyrosine biosynthesis, chorismate => HPP => tyrosine (module M00025, partly present)
Step 1: Chorismate <=> Prephenate. Reaction R01715 (pheB), as in step 1 of module M00024.
Step 2: Prephenate <=> 3-(4-Hydroxyphenyl)pyruvate. Prephenate + NAD+ <=> 3-(4-Hydroxyphenyl)pyruvate + CO2 + NADH + H+ (R01728, EC 1.3.1.12). Catalysed by prephenate dehydrogenase: CA_C0893.
Step 3: 3-(4-Hydroxyphenyl)pyruvate <=> L-Tyrosine. L-Tyrosine + 2-Oxoglutarate <=> 3-(4-Hydroxyphenyl)pyruvate + L-Glutamate (R00734, EC 2.6.1.1, 2.6.1.9). Catalysed by aspartate aminotransferase: CA_C1001, aspB; histidinol-phosphate aminotransferase: hisC; aspartate aminotransferase: CA_C2832.

Further reactions
* L-Arogenate => L-Phenylalanine. L-Arogenate <=> L-Phenylalanine + H2O + CO2 (R00691, EC 4.2.1.51). Catalysed by prephenate dehydratase: pheA.
* Indoleglycerol phosphate <=> Indole. Indoleglycerol phosphate <=> Indole + D-Glyceraldehyde 3-phosphate (R02340, EC 4.2.1.20). Catalysed by tryptophan synthase alpha chain: trpA; tryptophan synthase beta chain: trpB.
* Indole => L-Tryptophan. L-Serine + Indole <=> L-Tryptophan + H2O (R00674, EC 4.2.1.20). Catalysed by tryptophan synthase alpha chain: trpA; tryptophan synthase beta chain: trpB.

Compounds on the reference map, across all species
Phosphoenolpyruvate; L-Tryptophan; L-Phenylalanine; L-Tyrosine; Anthranilate; 5-Phospho-alpha-D-ribose 1-diphosphate; Phenylpyruvate; 3,4-Dihydroxybenzoate; Chorismate; Prephenate; D-Erythrose 4-phosphate; Quinate; D-Fructose 1,6-bisphosphate; L-Aspartate 4-semialdehyde; Indole; Shikimate; 3-Hydroxybenzoate; L-Arogenate; 3-Dehydroquinate; D-Fructose 1-phosphate; 3-(4-Hydroxyphenyl)pyruvate; 5-O-(1-Carboxyvinyl)-3-phosphoshikimate; 1-(2-Carboxyphenylamino)-1-deoxy-D-ribulose 5-phosphate; 3-Dehydroshikimate; Shikimate 3-phosphate; Indoleglycerol phosphate; N-(5-Phospho-D-ribosyl)anthranilate; 2-Dehydro-3-deoxy-D-arabino-heptonate 7-phosphate; 6-Deoxy-5-ketofructose 1-phosphate; 2-Amino-3,7-dideoxy-D-threo-hept-6-ulosonic acid; L-Homophenylalanine; 2-Oxo-4-phenylbutyric acid; 2-Benzylmalic acid; 3-Benzylmalic acid; (4R,5R)-4,5-Dihydroxycyclohexa-1(6),2-diene-1-carboxylate

Modules complete in this genome
* Tryptophan biosynthesis, chorismate => tryptophan (M00023)

Related pathways
* Glycolysis / Gluconeogenesis; Pentose phosphate pathway; Ubiquinone and other terpenoid-quinone biosynthesis; Tyrosine metabolism; Phenylalanine metabolism; Benzoate degradation; Carbon fixation by Calvin cycle; Folate biosynthesis
